One subsystem of AGORA 1.03 Clostridium symbiosum WAL-14163, a genome-scale metabolic model of Clostridium symbiosum WAL-14163: 8 reactions and 6 genes.

1. acyl-carrier protein synthase, EC 2.7.8.7
   apoprotein + CoA -> acyl carrier protein + H+ + adenosine 3,5-bismonophosphate(4-)  (cytosol)
   Genes: 742740.3.peg.4627

2. 3-methyl-2-oxobutanoate hydroxymethyltransferase, EC 2.1.2.11
   3-methyl-2-oxobutanoate + H2O + 5,10-Methylenetetrahydrofolate -> 2-Dehydropantoate + 5,6,7,8-Tetrahydrofolate  (cytosol)
   Genes: 742740.3.peg.708

3. 2 dehydropantoate 2 reductase
   2-Dehydropantoate + H+ + NADPH <-> NADP+ + (R)-Pantoate  (cytosol)
   Genes: 742740.3.peg.4056

4. Pantothenate Kinase, EC 2.7.1.33
   ATP + (R)-Pantothenate -> D-4-Phosphopantothenate + ADP + H+  (cytosol)
   Genes: 742740.3.peg.4216

5. Phosphopantothenate-Cysteine Ligase, EC 6.3.2, 6.3.2.5
   D-4-Phosphopantothenate + ATP + L-cysteine -> N-((R)-4-Phosphopantothenoyl)-L-cysteine + AMP + H+ + Diphosphate  (cytosol)

6. Phosphopantothenoylcysteine Decarboxylase, EC 4.1.1.36
   N-((R)-4-Phosphopantothenoyl)-L-cysteine + H+ -> CO2 + Pantetheine 4-phosphate  (cytosol)

7. Phosphopantetheine Adenylyltransferase (Ec 2.7.7.3)
   ATP + H+ + Pantetheine 4-phosphate -> Dephospho-CoA + Diphosphate  (cytosol)
   Genes: 742740.3.peg.2124

8. Dephospho Coenzyme A Kinase, EC 2.7.1.24
   ATP + Dephospho-CoA -> ADP + CoA + H+  (cytosol)
   Genes: 742740.3.peg.1543

Genes: 742740.3.peg.4627, 742740.3.peg.1543, 742740.3.peg.4056, 742740.3.peg.708, 742740.3.peg.4216, 742740.3.peg.2124

Subsystem: CoA synthesis